Cardiolipin Biosynthesis CL(i-13:0/a-21:0/i-16:0/i-19:0) (SMP0056427, PW057345)

Organism: Homo sapiens
Category: Disease

Summary
Cardiolipin (CL) is an important component of the inner mitochondrial membrane where it constitutes about 20% of the total lipid composition. It is essential for the optimal function of numerous enzymes that are involved in mitochondrial energy metabolism. (Wikipedia) Cardiolipin biosynthesis occurs mainly in the mitochondria, but there also exists an alternative synthesis route for CDP-diacylglycerol that takes place in the endoplasmic reticulum. This second route may supplement this pathway. All membrane-localized enzymes are coloured dark green in the image. First, dihydroxyacetone phosphate (or glycerone phosphate) from glycolysis is used by the cytosolic enzyme glycerol-3-phosphate dehydrogenase [NAD(+)] to synthesize sn-glycerol 3-phosphate. Second, the mitochondrial outer membrane enzyme glycerol-3-phosphate acyltransferase esterifies an acyl-group to the sn-1 position of sn-glycerol 3-phosphate to form 1-acyl-sn-glycerol 3-phosphate (lysophosphatidic acid or LPA). Third, the enzyme 1-acyl-sn-glycerol-3-phosphate acyltransferase converts LPA into phosphatidic acid (PA or 1,2-diacyl-sn-glycerol 3-phosphate) by esterifying an acyl-group to the sn-2 position of the glycerol backbone. PA is then transferred to the inner mitochondrial membrane to continue cardiolipin synthesis. Fourth, magnesium-dependent phosphatidate cytidylyltransferase catalyzes the conversion of PA into CDP-diacylglycerol. Fifth, CDP-diacylglycerol--glycerol-3-phosphate 3-phosphatidyltransferase synthesizes phosphatidylglycerophosphate (PGP). Sixth, phosphatidylglycerophosphatase and protein-tyrosine phosphatase dephosphorylates PGP to form phosphatidylglycerol (PG). Last, cardiolipin synthase catalyzes the synthesis of cardiolipin by transferring a phosphatidyl group from a second CDP-diacylglycerol to PG. It requires a divalent metal cation cofactor. Newly synthesized cardiolipins undergo remodeling, a process carried out by the enzyme tafazzin. A mutated tafazzin gene disrupts this post-synthetic remodeling and causes Barth syndrome (BTHS), an X-linked human disease (PMID: 16973164). BTHS patients seem to lack acyl specificity and consequently, many potential cardiolipin species can exist (PMID: 16226238).

Proteins
Phosphatidate cytidylyltransferase 2 (CDS2, O95674); Cardiolipin synthase (CRLS1, Q9UJA2); CDP-diacylglycerol--glycerol-3-phosphate 3-phosphatidyltransferase, mitochondrial (PGS1, Q32NB8); Glycerol-3-phosphate acyltransferase 1, mitochondrial (GPAM, Q9HCL2); Glycerol-3-phosphate dehydrogenase [NAD(+)], cytoplasmic (GPD1, P21695); Phosphatidylglycerophosphatase and protein-tyrosine phosphatase 1 (PTPMT1, Q8WUK0); 1-acyl-sn-glycerol-3-phosphate acyltransferase epsilon (AGPAT5, Q9NUQ2)

Metabolites
Anteisoheneicosanoyl-CoA; CDP-DG(i-13:0/a-21:0); CDP-DG(i-16:0/i-19:0); CL(i-13:0/a-21:0/i-16:0/i-19:0); Coenzyme A; Cytidine monophosphate; Cytidine triphosphate; Dihydroxyacetone phosphate; Glycerol 3-phosphate; Hydrogen Ion; Isotridecanoyl-CoA; LPA(i-13:0/0:0); NAD; NADH; PA(i-13:0/a-21:0); PG(i-13:0/a-21:0); PGP(i-13:0/a-21:0); Phosphate; Pyrophosphate; Water

Reactions and transport
1. NADH + Dihydroxyacetone phosphate + Hydrogen Ion => NAD + Glycerol 3-phosphate; catalyst: Glycerol-3-phosphate dehydrogenase [NAD(+)], cytoplasmic (GPD1)
2. Isotridecanoyl-CoA + Glycerol 3-phosphate => Coenzyme A + LPA(i-13:0/0:0); catalyst: Glycerol-3-phosphate acyltransferase 1, mitochondrial (GPAM)
3. LPA(i-13:0/0:0) + Anteisoheneicosanoyl-CoA => Coenzyme A + PA(i-13:0/a-21:0); catalyst: 1-acyl-sn-glycerol-3-phosphate acyltransferase epsilon (AGPAT5)
4. Cytidine triphosphate + PA(i-13:0/a-21:0) => Pyrophosphate + CDP-DG(i-13:0/a-21:0); catalyst: Phosphatidate cytidylyltransferase 2 (CDS2); EC 2.7.7.41
5. CDP-DG(i-13:0/a-21:0) + Glycerol 3-phosphate => Cytidine monophosphate + PGP(i-13:0/a-21:0); catalyst: CDP-diacylglycerol--glycerol-3-phosphate 3-phosphatidyltransferase, mitochondrial (PGS1); EC 2.7.8.5
6. PGP(i-13:0/a-21:0) + Water => PG(i-13:0/a-21:0) + Phosphate; catalyst: Phosphatidylglycerophosphatase and protein-tyrosine phosphatase 1 (PTPMT1)
7. PG(i-13:0/a-21:0) + CDP-DG(i-16:0/i-19:0) => Cytidine monophosphate + CL(i-13:0/a-21:0/i-16:0/i-19:0); catalyst: Cardiolipin synthase (CRLS1)

Linked pathways
Glycolysis via Dihydroxyacetone phosphate

References
PMID 16678169, PMID 21173190, PMID 22409430, PMID 18238778, PMID 16460752, PMID 24549054, PMID 7772607, PMID 14702039, PMID 17974005